created_PA14 (Linelili/Creation_Pipeline): Phenazine biosynthesis
Organism: Pseudomonas aeruginosa UCBPP-PA14
8 reactions and 20 genes.

- L-Glutamine + Chorismate <-> L-Glutamate + 2-amino-2-deoxyisochorismic acid in the cytosol. phenazine-1-carboxylic acid synthesis, step 1 (EC 2.6.1.86), encoded by PA14_09440 or PA14_39910. KEGG R08956.
- H2O + ATP + L-Glutamine + phenazine-1-carboxylic acid <-> PPi + AMP + L-Glutamate + 2 H+ + phenazine-1-carboxamide in the cytosol. phenazine-1-carboxamide synthetase, encoded by PA14_00640.
- H2O + 2-amino-2-deoxyisochorismic acid <-> Pyruvate + H+ + trans-2,3-dihydro-3-hydroxyanthranilic acid in the cytosol. phenazine-1-carboxylic acid synthesis, step 2 (EC 3.3.2.15), encoded by PA14_09450 or PA14_39925.
- Pyridoxal phosphate + L-Alanine <-> Pyruvate + Pyridoxamine phosphate in the cytosol. alanine transaminase, encoded by PA14_71460 or PA14_33010 or PA14_60890.
- 2 trans-2,3-dihydro-3-hydroxyanthranilic acid <-> 2 H2O + CO2 + 4 H+ + phenazine-1-carboxylic acid in the cytosol. phenazine-1-carboxylic acid synthesis, step 3, encoded by (PA14_39970 and PA14_39960 and PA14_39945 and PA14_39890 and PA14_39880) or (PA14_09480 and PA14_09470 and PA14_09460 and PA14_09420 and PA14_09410).
- NADH + O2 + H+ + phenazine-1-carboxylic acid <-> H2O + NAD + CO2 + 1-hydroxyphenazine in the cytosol. pyocyanin synthesis (EC 1.14.13.218), encoded by PA14_09400.
- S-Adenosyl-L-methionine + phenazine-1-carboxylic acid <-> S-Adenosyl-homocysteine + 5-methylphenazine-1-carboxylic acid betaine in the cytosol. probable phenazine-specific methyltransferase, encoded by PA14_09490.
- NADH + O2 + H+ + 5-methylphenazine-1-carboxylic acid betaine <-> H2O + NAD + CO2 + Pyocyanine in the cytosol. pyocyanin synthesis, encoded by PA14_09400. *PY 04/16/14 Added for the production of the virulence factor pyocyanin. Taken from SEED master list. NOTE: rxn13787 was called also called "pyocyanin synthesis", but I have changed to to "1-hydroxyphenazine synthesis". Also, note it is sometimes spelled pyocyanine. Don't have E.C. number or subsystem info at the moment.

Genes: PA14_09400, PA14_39970, PA14_39960, PA14_39945, PA14_39890, PA14_39880, PA14_09480, PA14_09470, PA14_09460, PA14_09420, PA14_09410, PA14_09450, PA14_39925, PA14_09440, PA14_39910, PA14_71460, PA14_33010, PA14_60890, PA14_00640, PA14_09490